KBase model GCF_000021385.1: Cysteine and methionine metabolism
Organism: Nitratidesulfovibrio vulgaris str. 'Miyazaki F'
12 reactions and 10 genes.
The model file names no subsystems; reactions are grouped by the subsystem or pathway that their identifiers have in BiGG, VMH, KEGG or MetaCyc, so a group may be only a fragment of its pathway.

reaction | equation | compartment | EC | gene rule | PMID
rxn00423_c0: acetyl-CoA:L-serine O-acetyltransferase | Acetyl-CoA + L-Serine -> CoA + O-Acetyl-L-serine | cytosol | 2.3.1.30 | DVMF_RS13475 | -
rxn00649_c0: O3-acetyl-L-serine:hydrogen-sulfide 2-amino-2-carboxyethyltransferase | H2S + O-Acetyl-L-serine -> Acetate + L-Cysteine | cytosol | 2.5.1.47, 2.5.1.65 | DVMF_RS13480 | -
rxn00566_c0: L-Cysteine hydrogen-sulfide-lyase (deaminating; pyruvate-forming) | H2O + L-Cysteine -> NH3 + Pyruvate + H+ + H2S | cytosol | 4.1.99.1, 4.4.1.1, 4.4.1.28 | DVMF_RS09190 | -
rxn05957_c0: O4-succinyl-L-homoserine:hydrogen sulfide S-(3-amino-3-carboxypropyl)transferase | H2S + O-Succinyl-L-homoserine -> Succinate + Homocysteine | cytosol | 2.5.1.-, 2.5.1.48 | - | -
rxn03052_c0: 5-Methyltetrahydropteroyltri-L-glutamate:L-homocysteine S-methyltransferase | Homocysteine + 5-Methyltetrahydropteroyltri-L-glutamate <-> L-Methionine + Tetrahydropteroyltri-L-glutamate | cytosol | 2.1.1.14 | DVMF_RS10265 | -
rxn00126_c0: ATP:L-methionine S-adenosyltransferase | H2O + ATP + L-Methionine -> Phosphate + PPi + S-Adenosyl-L-methionine + H+ | cytosol | 2.5.1.6 | DVMF_RS14860 | -
rxn06077_c0: L-methionine:oxidized-thioredoxin S-oxidoreductase | H2O + L-Methionine + trdox <-> L-Methionine S-oxide + trdrd | cytosol | 1.8.4.13, 1.8.4.14 | DVMF_RS15450 | -
rxn00693_c0: 5-Methyltetrahydrofolate:L-homocysteine S-methyltransferase | Homocysteine + 5-Methyltetrahydrofolate <-> L-Methionine + Tetrahydrofolate | cytosol | 2.1.1.13 | DVMF_RS02435 | -
rxn00141_c0: S-Adenosyl-L-homocysteine hydrolase | H2O + S-Adenosyl-homocysteine <-> Homocysteine + Adenosine | cytosol | 3.3.1.1 | DVMF_RS13095 | -
rxn03057_c0: 5-Methylthio-5-deoxy-D-ribose-1-phosphate ketol-isomerase | methylthioribose-1-phosphate <-> methylthioribulose-1-phosphate | cytosol | 5.3.1.23 | DVMF_RS11310 | -
rxn02061_c0: S-adenosylmethioninamine:spermidine 3-aminopropyltransferase | Spermidine + S-Adenosylmethioninamine -> H+ + 5-Methylthioadenosine + Spermine | cytosol | 2.5.1.16, 2.5.1.22 | DVMF_RS06325 | -
rxn01304_c0: Succinyl-CoA:L-homoserine O-succinyltransferase | Succinyl-CoA + L-Homoserine -> CoA + O-Succinyl-L-homoserine | cytosol | 2.3.1.46 | - | -